A KEGG organism pathway
Organism: Fusarium oxysporum (Eukaryotes > Fungi > Ascomycetes > Sordariomycetes) (part 8 of 10)
Genes are placed on KEGG's reference pathway by orthology. The organism may not use every step.

Further reactions
* 1-Phosphatidyl-D-myo-inositol <=> Inositol 1-phosphate. 1-Phosphatidyl-D-myo-inositol + H2O <=> Inositol 1-phosphate + 1,2-Diacyl-sn-glycerol (R03332, EC 3.1.4.11, 3.1.4.3, 4.6.1.13). Catalysed by phospholipase C: FOXG_13226; 1-phosphatidylinositol phosphodiesterase: FOXG_00628, FOXG_09227; phosphatidylinositol phospholipase C, delta: FOXG_03046, FOXG_06598, FOXG_06661, FOXG_07102, FOXG_07227, FOXG_07611, FOXG_08638, FOXG_12081, FOXG_14448, FOXG_15032, FOXG_22646.
* Inositol 1-phosphate <=> myo-Inositol. Inositol 1-phosphate + H2O <=> myo-Inositol + Orthophosphate (R01185, EC 3.1.3.25). Catalysed by myo-inositol-1(or 4)-monophosphatase: FOXG_04157, FOXG_08705.
* myo-Inositol <=> 2,4,6/3,5-Pentahydroxycyclohexanone. myo-Inositol + NAD+ <=> 2,4,6/3,5-Pentahydroxycyclohexanone + NADH + H+ (R01183, EC 1.1.1.18). Catalysed by myo-inositol 2-dehydrogenase / D-chiro-inositol 1-dehydrogenase: FOXG_02781, FOXG_03210, FOXG_04654, FOXG_17376.
* myo-Inositol + CDP-diacylglycerol <=> 1-Phosphatidyl-D-myo-inositol. CDP-diacylglycerol + myo-Inositol <=> CMP + 1-Phosphatidyl-D-myo-inositol (R01802, EC 2.7.8.11). Catalysed by CDP-diacylglycerol--inositol 3-phosphatidyltransferase: FOXG_07906.
* 1-Phosphatidyl-D-myo-inositol <=> 1-Phosphatidyl-1D-myo-inositol 3-phosphate. ATP + 1-Phosphatidyl-D-myo-inositol <=> ADP + 1-Phosphatidyl-1D-myo-inositol 3-phosphate (R03362, EC 2.7.1.137). Catalysed by phosphatidylinositol 3-kinase: FOXG_03324.
* 1-Phosphatidyl-D-myo-inositol <=> 1-Phosphatidyl-1D-myo-inositol 4-phosphate. 1-Phosphatidyl-1D-myo-inositol 4-phosphate + H2O <=> 1-Phosphatidyl-D-myo-inositol + Orthophosphate (R11680, EC 3.1.3.-). Catalysed by phosphatidylinositol 4-phosphatase: FOXG_01012.
* 1-Phosphatidyl-1D-myo-inositol 4-phosphate <=> 1-Phosphatidyl-D-myo-inositol 4,5-bisphosphate. 1-Phosphatidyl-D-myo-inositol 4,5-bisphosphate + H2O <=> 1-Phosphatidyl-1D-myo-inositol 4-phosphate + Orthophosphate (R04404, EC 3.1.3.36). Catalysed by inositol polyphosphate 5-phosphatase INPP5B/F: FOXG_04433; synaptojanin: FOXG_00144.
* (GlcN)1 (Ino(acyl)-P)1 (Man)4 (EtN)1 (P)1 <=> (GlcN)1 (Ino(acyl)-P)1 (Man)4 (EtN)2 (P)2. Phosphatidylethanolamine + G00140 <=> 1,2-Diacyl-sn-glycerol + G00141 (R05923, EC 2.7.-.-). Catalysed by GPI ethanolamine phosphate transferase 2/3 subunit F: FOXG_05139.
* (GlcN)1 (Ino(acyl)-P)1 (Man)4 (EtN)2 (P)2 <=> (GlcN)1 (Ino(acyl)-P)1 (Man)4 (EtN)3 (P)3. Phosphatidylethanolamine + G00141 <=> 1,2-Diacyl-sn-glycerol + G00151 (R05924, EC 2.7.-.-). Catalysed by GPI ethanolamine phosphate transferase 2/3 subunit F: FOXG_05139; ethanolamine phosphate transferase 2 subunit G: FOXG_10539.
* Menaquinone <=> Menaquinol. Menaquinone + H+ + NADH <=> Menaquinol + NAD+ (R02964, EC 1.6.5.2). Catalysed by NAD(P)H dehydrogenase (quinone): FOXG_09890; NAD(P)H dehydrogenase (quinone): FOXG_11312.
* 4-Hydroxybenzoate <=> Benzoate. Benzoate + [Reduced NADPH---hemoprotein reductase] + Oxygen <=> 4-Hydroxybenzoate + [Oxidized NADPH---hemoprotein reductase] + H2O (R01295, EC 1.14.14.92). Catalysed by benzoate 4-monooxygenase: FOXG_02776, FOXG_04952.
* 2-Polyprenyl-6-methoxyphenol <=> 2-Polyprenyl-6-methoxy-1,4-benzoquinone. 2-Polyprenyl-6-methoxyphenol + Oxygen <=> 2-Polyprenyl-6-methoxy-1,4-benzoquinone + H2O (R08773, EC 1.14.13.-). Catalysed by 4-hydroxy-3-polyprenylbenzoate 5-hydroxylase / 2-methoxy-6-polyprenylphenol 4-hydroxylase: FOXG_00681.
* 2-Polyprenyl-6-methoxy-1,4-benzoquinone <=> 2-Polyprenyl-3-methyl-6-methoxy-1,4-benzoquinone. 2-Polyprenyl-6-methoxy-1,4-benzoquinone + S-Adenosyl-L-methionine <=> 2-Polyprenyl-3-methyl-6-methoxy-1,4-benzoquinone + S-Adenosyl-L-homocysteine (R08774). Catalysed by 2-methoxy-6-polyprenyl-1,4-benzoquinol methylase: FOXG_06002.
* L-Homocysteine <=> L-Methionine. S-Methyl-L-methionine + L-Homocysteine <=> 2 L-Methionine (R11063, EC 2.1.1.10). Catalysed by homocysteine S-methyltransferase: FOXG_06028.
* Sucrose <=> D-Glucose + D-Fructose. Sucrose + H2O <=> D-Fructose + D-Glucose (R00801, EC 3.2.1.10, 3.2.1.20, 3.2.1.26). Catalysed by oligo-1,6-glucosidase: FOXG_04865, FOXG_07431, FOXG_08942, FOXG_11814, FOXG_14959, FOXG_17586; alpha-glucosidase: FOXG_02663, FOXG_09723, FOXG_16582; beta-fructofuranosidase: FOXG_03211, FOXG_03944, FOXG_04406, FOXG_09916, FOXG_17516, FOXG_17623.
* alpha,alpha-Trehalose <=> D-Glucose. alpha,alpha-Trehalose + H2O <=> 2 D-Glucose (R00010, EC 3.2.1.28). Catalysed by alpha,alpha-trehalase: FOXG_05530, FOXG_09264.
* UDP-glucose <=> alpha,alpha'-Trehalose 6-phosphate. UDP-glucose + alpha-D-Glucose 6-phosphate <=> UDP + alpha,alpha'-Trehalose 6-phosphate (R02737, EC 2.4.1.15). Catalysed by trehalose 6-phosphate synthase: FOXG_07756; trehalose 6-phosphate synthase/phosphatase: FOXG_03746.
* alpha,alpha'-Trehalose 6-phosphate <=> alpha,alpha-Trehalose. alpha,alpha'-Trehalose 6-phosphate + H2O <=> alpha,alpha-Trehalose + Orthophosphate (R02778, EC 3.1.3.12). Catalysed by trehalose 6-phosphate synthase/phosphatase: FOXG_03746.
* Cellulose <=> Cellobiose. Cellulose + H2O <=> Cellulose + Cellobiose (R02886, EC 3.2.1.91). Catalysed by cellulose 1,4-beta-cellobiosidase: FOXG_00480, FOXG_12218; cellulose 1,4-beta-cellobiosidase: FOXG_09643.
* Cellobiose <=> D-Glucose. Cellobiose + H2O <=> 2 D-Glucose (R00306, EC 3.2.1.21). Catalysed by beta-glucosidase: FOXG_02142, FOXG_05597, FOXG_12993, FOXG_13254; beta-glucosidase: FOXG_01101, FOXG_01313, FOXG_01365, FOXG_02349, FOXG_02555, FOXG_02734, FOXG_05708, FOXG_05772, FOXG_09125, FOXG_09571, FOXG_09624, FOXG_09849, FOXG_10148, FOXG_10604, FOXG_10818, FOXG_11801, FOXG_12092, FOXG_12336, FOXG_12989, FOXG_13018, FOXG_13264, FOXG_14550, FOXG_15257, FOXG_17136, FOXG_17167, FOXG_18506.
* Cellulose <=> Cellodextrin. Cellulose + H2O <=> Cellulose + Cellodextrin (R11307, EC 3.2.1.4). Catalysed by endoglucanase: FOXG_00531, FOXG_02694, FOXG_11081, FOXG_13436, FOXG_16880; cellulase: FOXG_02912.
* Cellodextrin <=> Cellobiose. Cellodextrin + (n-2) H2O <=> (n-2) D-Glucose + Cellobiose (R02887, EC 3.2.1.21). Catalysed by beta-glucosidase: FOXG_02142, FOXG_05597, FOXG_12993, FOXG_13254; beta-glucosidase: FOXG_01101, FOXG_01313, FOXG_01365, FOXG_02349, FOXG_02555, FOXG_02734, FOXG_05708, FOXG_05772, FOXG_09125, FOXG_09571, FOXG_09624, FOXG_09849, FOXG_10148, FOXG_10604, FOXG_10818, FOXG_11801, FOXG_12092, FOXG_12336, FOXG_12989, FOXG_13018, FOXG_13264, FOXG_14550, FOXG_15257, FOXG_17136, FOXG_17167, FOXG_18506.
* Cellodextrin <=> Cellobiose (R11308, EC 3.2.1.4, 3.2.1.91). Catalysed by endoglucanase: FOXG_00531, FOXG_02694, FOXG_11081, FOXG_13436, FOXG_16880; cellulose 1,4-beta-cellobiosidase: FOXG_00480, FOXG_12218; cellulase: FOXG_02912; cellulose 1,4-beta-cellobiosidase: FOXG_09643.
* UDP-glucose <=> 1,3-beta-D-Glucan. UDP-glucose + 1,3-beta-D-Glucan <=> UDP + 1,3-beta-D-Glucan (R03118, EC 2.4.1.34). Catalysed by 1,3-beta-glucan synthase: FOXG_03721.
* 1,3-beta-D-Glucan <=> D-Glucose. 1,3-beta-D-Glucan + H2O <=> D-Glucose + 1,3-beta-D-Glucan (R00308, EC 3.2.1.39, 3.2.1.58). Catalysed by glucan endo-1,3-beta-D-glucosidase: FOXG_06041, FOXG_06359; glucan 1,3-beta-glucosidase: FOXG_03177, FOXG_05618, FOXG_16409, FOXG_16943, FOXG_17741, FOXG_19189.
* beta-D-Glucoside <=> D-Glucose. beta-D-Glucoside + H2O <=> D-Glucose + ROH (R03527, EC 3.2.1.21). Catalysed by beta-glucosidase: FOXG_02142, FOXG_05597, FOXG_12993, FOXG_13254; beta-glucosidase: FOXG_01101, FOXG_01313, FOXG_01365, FOXG_02349, FOXG_02555, FOXG_02734, FOXG_05708, FOXG_05772, FOXG_09125, FOXG_09571, FOXG_09624, FOXG_09849, FOXG_10148, FOXG_10604, FOXG_10818, FOXG_11801, FOXG_12092, FOXG_12336, FOXG_12989, FOXG_13018, FOXG_13264, FOXG_14550, FOXG_15257, FOXG_17136, FOXG_17167, FOXG_18506.
* D-Glucuronolactone <=> D-Glucarate. D-Glucuronolactone + NAD+ + 2 H2O <=> D-Glucarate + NADH + H+ (R02957, EC 1.2.1.3). Catalysed by aldehyde dehydrogenase (NAD+): FOXG_00928, FOXG_01338, FOXG_03898, FOXG_04303, FOXG_07417, FOXG_07463, FOXG_08998, FOXG_10011, FOXG_10755, FOXG_11443, FOXG_16962, FOXG_16973, FOXG_17238.
* D-Glucarate <=> 5-Dehydro-4-deoxy-D-glucarate. D-Glucarate <=> 5-Dehydro-4-deoxy-D-glucarate + H2O (R02752, EC 4.2.1.40). Catalysed by glucarate dehydratase: FOXG_09660.
* D-Glucarate <=> 2-Dehydro-3-deoxy-D-glucarate. D-Glucarate <=> 2-Dehydro-3-deoxy-D-glucarate + H2O (R08056, EC 4.2.1.40). Catalysed by glucarate dehydratase: FOXG_09660.
* L-Xylulose <=> L-Arabitol. L-Arabitol + NAD+ <=> L-Xylulose + NADH + H+ (R01903, EC 1.1.1.12). Catalysed by L-arabinitol 4-dehydrogenase: FOXG_00973, FOXG_01822.
* O-Succinyl-L-homoserine <=> 2-Oxobutanoate. O-Succinyl-L-homoserine + H2O <=> 2-Oxobutanoate + Succinate + Ammonia (R00999, EC 2.5.1.48). Catalysed by cystathionine gamma-synthase: FOXG_00553, FOXG_03640, FOXG_08167.
* O-Succinyl-L-homoserine <=> L-Homocysteine. O-Succinyl-L-homoserine + Hydrogen sulfide <=> L-Homocysteine + Succinate (R01288, EC 2.5.1.48). Catalysed by cystathionine gamma-synthase: FOXG_00553, FOXG_03640, FOXG_08167.
* Indole-3-acetaldehyde <=> Indole-3-acetate. Indole-3-acetaldehyde + NAD+ + H2O <=> Indole-3-acetate + NADH + H+ (R02678, EC 1.2.1.3). Catalysed by aldehyde dehydrogenase (NAD+): FOXG_00928, FOXG_01338, FOXG_03898, FOXG_04303, FOXG_07417, FOXG_07463, FOXG_08998, FOXG_10011, FOXG_10755, FOXG_11443, FOXG_16962, FOXG_16973, FOXG_17238.
* L-Tryptophan <=> Indolepyruvate. L-Tryptophan + H2O + Oxygen <=> Indolepyruvate + Ammonia + Hydrogen peroxide (R00677, EC 1.4.3.2). Catalysed by L-amino-acid oxidase: FOXG_05815, FOXG_15820.
* (Indol-3-yl)acetamide <=> Indole-3-acetate. (Indol-3-yl)acetamide + H2O <=> Indole-3-acetate + Ammonia (R03096, EC 3.5.1.4). Catalysed by amidase: FOXG_00659, FOXG_02727, FOXG_05091, FOXG_05895, FOXG_08736, FOXG_08908, FOXG_08994, FOXG_09812, FOXG_11632, FOXG_11695, FOXG_11869, FOXG_12129, FOXG_12357, FOXG_12412, FOXG_13257, FOXG_13271, FOXG_14125, FOXG_14336, FOXG_14563, FOXG_14654, FOXG_15144, FOXG_15313, FOXG_15338, FOXG_17217, FOXG_17385, FOXG_17434, FOXG_17510.
* 3-Indoleacetonitrile <=> Indole-3-acetate. 3-Indoleacetonitrile + 2 H2O <=> Indole-3-acetate + Ammonia (R03093, EC 3.5.5.1). Catalysed by nitrilase: FOXG_02875, FOXG_02940, FOXG_03931, FOXG_07386, FOXG_09018, FOXG_11025, FOXG_13434, FOXG_14488.
* L-Formylkynurenine <=> Formylanthranilate. L-Formylkynurenine + H2O <=> Formylanthranilate + L-Alanine (R03936, EC 3.7.1.3). Catalysed by kynureninase: FOXG_05660, FOXG_11506.
* Formylanthranilate <=> Anthranilate. Formylanthranilate + H2O <=> Formate + Anthranilate (R00988, EC 3.5.1.9). Catalysed by kynurenine formamidase: FOXG_01665.
* Anthranilate <=> L-Kynurenine. L-Kynurenine + H2O <=> Anthranilate + L-Alanine (R00987, EC 3.7.1.3). Catalysed by kynureninase: FOXG_05660, FOXG_11506.
* L-Kynurenine <=> 4-(2-Aminophenyl)-2,4-dioxobutanoate. L-Kynurenine + 2-Oxoglutarate <=> 4-(2-Aminophenyl)-2,4-dioxobutanoate + L-Glutamate (R01956, EC 2.6.1.7). Catalysed by kynurenine aminotransferase: FOXG_11148.
* 3-Hydroxyanthranilate <=> Cinnavalininate. 2 3-Hydroxyanthranilate + 4 Oxygen <=> Cinnavalininate + 2 Superoxide + 2 Hydrogen peroxide + 2 H+ (R02670, EC 1.11.1.21, 1.11.1.6). Catalysed by catalase: FOXG_02357, FOXG_02405, FOXG_03915, FOXG_04808, FOXG_08697, FOXG_15294, FOXG_16836; catalase-peroxidase: FOXG_12260, FOXG_14234, FOXG_17106, FOXG_17130, FOXG_17180.
* Nicotinate D-ribonucleotide <=> Nicotinate. Nicotinate D-ribonucleotide + Diphosphate + ADP + Orthophosphate <=> Nicotinate + 5-Phospho-alpha-D-ribose 1-diphosphate + ATP + H2O + H+ (R01724, EC 6.3.4.21). Catalysed by nicotinate phosphoribosyltransferase: FOXG_01191.
* Nicotinate D-ribonucleotide <=> Deamino-NAD+. Deamino-NAD+ + H2O <=> AMP + Nicotinate D-ribonucleotide (R03004, EC 3.6.1.22). Catalysed by NAD+ diphosphatase: FOXG_09315.
* Nicotinate D-ribonucleotide <=> Nicotinate D-ribonucleoside. Nicotinate D-ribonucleotide + H2O <=> Nicotinate D-ribonucleoside + Orthophosphate (R03346, EC 3.1.3.5, 3.1.3.-). Catalysed by 5'/3'-nucleotidase: FOXG_21887; IMP and pyridine-specific 5'-nucleotidase: FOXG_03639.
* Nicotinate D-ribonucleoside <=> Nicotinate. Nicotinate D-ribonucleoside + H2O <=> Nicotinate + D-Ribose (R10046, EC 3.2.2.3). Catalysed by uridine nucleosidase: FOXG_00354.
* Nicotinate D-ribonucleotide <=> Nicotinate D-ribonucleoside. Nicotinate D-ribonucleotide + ADP <=> Nicotinate D-ribonucleoside + ATP (R03347, EC 2.7.1.173). Catalysed by nicotinamide/nicotinate riboside kinase: FOXG_13827.
* NAD+ <=> NADP+. ATP + NAD+ <=> ADP + NADP+ (R00104, EC 2.7.1.23). Catalysed by NAD+ kinase: FOXG_00298, FOXG_01647.
* NAD+ <=> Nicotinamide. NAD+ + Histone N6-acetyl-L-lysine + H2O <=> Nicotinamide + Histone-L-lysine + O-Acetyl-ADP-ribose + H+ (R10633, EC 2.3.1.286). Catalysed by NAD-dependent protein deacetylase SIR2: FOXG_06023; NAD-dependent protein deacetylase/lipoamidase sirtuin 4: FOXG_09388; NAD-dependent protein deacetylase sirtuin 5: FOXG_05932; NAD-dependent protein deacetylase sirtuin 6: FOXG_12167.
* NAD+ <=> Nicotinamide. NAD+ + Protein N6-acetyl-L-lysine + H2O <=> Nicotinamide + Protein lysine + O-Acetyl-ADP-ribose + H+ (R10634, EC 2.3.1.286). Catalysed by NAD-dependent protein deacetylase SIR2: FOXG_06023; NAD-dependent protein deacetylase/lipoamidase sirtuin 4: FOXG_09388; NAD-dependent protein deacetylase sirtuin 5: FOXG_05932; NAD-dependent protein deacetylase sirtuin 6: FOXG_12167.
* NAD+ <=> NADP+. NADPH + NAD+ + H+ <=> NADP+ + NADH + H+ (R13176, EC 7.1.1.1). Catalysed by proton-translocating NAD(P)+ transhydrogenase: FOXG_09058.
* dGDP <=> dGTP. dGTP + Pyruvate <=> dGDP + Phosphoenolpyruvate (R01858, EC 2.7.1.40). Catalysed by pyruvate kinase: FOXG_15445.
* dGDP <=> dGMP. ATP + dGMP <=> ADP + dGDP (R02090, EC 2.7.4.8). Catalysed by guanylate kinase: FOXG_05814, FOXG_07657.
* dCDP <=> dCMP. ATP + dCMP <=> ADP + dCDP (R01665, EC 2.7.4.14). Catalysed by UMP-CMP kinase: FOXG_01677.
* Links Enzyme N6-(lipoyl)lysine + 4-Methyl-2-oxopentanoate and [Dihydrolipoyllysine-residue (2-methylpropanoyl)transferase] S-(3-methylbutanoyl)dihydrolipoyllysine. 4-Methyl-2-oxopentanoate + Enzyme N6-(lipoyl)lysine <=> [Dihydrolipoyllysine-residue (2-methylpropanoyl)transferase] S-(3-methylbutanoyl)dihydrolipoyllysine + CO2 (R01702, EC 1.2.4.4). Catalysed by 2-oxoisovalerate dehydrogenase E1 component subunit alpha: FOXG_06001; 2-oxoisovalerate dehydrogenase E1 component subunit beta: FOXG_03178.
* 1,4-beta-D-Mannan <=> D-Mannose. 1,4-beta-D-Mannan + (n-1) H2O <=> n D-Mannose (R01332, EC 3.2.1.78). Catalysed by mannan endo-1,4-beta-mannosidase: FOXG_13111, FOXG_13531, FOXG_14629, FOXG_15387.
* Formate <=> CO2. Formate + NAD+ <=> H+ + CO2 + NADH (R00519, EC 1.17.1.9). Catalysed by formate dehydrogenase: FOXG_06820, FOXG_07154, FOXG_07841.
* Formate <=> Oxalate. Oxalate <=> Formate + CO2 (R00522, EC 4.1.1.2). Catalysed by oxalate decarboxylase: FOXG_08770.
* Oxalate <=> Oxalyl-CoA. ATP + Oxalate + CoA <=> AMP + Diphosphate + Oxalyl-CoA (R01558, EC 6.2.1.8). Catalysed by oxalate---CoA ligase: FOXG_05037.
* Nitric oxide <=> Nitrous oxide. 2 Nitric oxide + NADH + H+ <=> Nitrous oxide + NAD+ + H2O (R02492, EC 1.7.1.14). Catalysed by fungal nitric oxide reductase: FOXG_12350.
* Nitric oxide <=> Nitrous oxide. 2 Nitric oxide + NADPH + H+ <=> Nitrous oxide + NADP+ + H2O (R09446, EC 1.7.1.14). Catalysed by fungal nitric oxide reductase: FOXG_12350.
* Nitric oxide <=> Nitrous oxide. Nitric oxide + Azide <=> Nitrous oxide + Nitrogen (R09808, EC 1.7.1.14). Catalysed by fungal nitric oxide reductase: FOXG_12350.
* Nitric oxide <=> Nitrous oxide. Nitric oxide + Ammonia <=> Nitrous oxide + H2O (R09809, EC 1.7.1.14). Catalysed by fungal nitric oxide reductase: FOXG_12350.
* 4-Guanidinobutanamide <=> 4-Guanidinobutanoate. 4-Guanidinobutanamide + H2O <=> 4-Guanidinobutanoate + Ammonia (R03180, EC 3.5.1.4). Catalysed by amidase: FOXG_00659, FOXG_02727, FOXG_05091, FOXG_05895, FOXG_08736, FOXG_08908, FOXG_08994, FOXG_09812, FOXG_11632, FOXG_11695, FOXG_11869, FOXG_12129, FOXG_12357, FOXG_12412, FOXG_13257, FOXG_13271, FOXG_14125, FOXG_14336, FOXG_14563, FOXG_14654, FOXG_15144, FOXG_15313, FOXG_15338, FOXG_17217, FOXG_17385, FOXG_17434, FOXG_17510.
* D-Arginine <=> 5-Guanidino-2-oxopentanoate. D-Arginine + H2O + Oxygen <=> 5-Guanidino-2-oxopentanoate + Ammonia + Hydrogen peroxide (R02923, EC 1.4.3.3). Catalysed by D-amino-acid oxidase: FOXG_04878, FOXG_08416, FOXG_10198, FOXG_10896, FOXG_10976, FOXG_12043, FOXG_13789, FOXG_15614, FOXG_16070, FOXG_16965.
* Indole <=> L-Tryptophan. L-Serine + Indole <=> L-Tryptophan + H2O (R00674, EC 4.2.1.20). Catalysed by tryptophan synthase beta chain: FOXG_13499.
* Pyridoxal phosphate <=> Pyridoxamine phosphate. Pyridoxamine phosphate + H2O + Oxygen <=> Pyridoxal phosphate + Ammonia + Hydrogen peroxide (R00277, EC 1.4.3.5). Catalysed by pyridoxamine 5'-phosphate oxidase: FOXG_06350, FOXG_06376.
* Pyridoxamine phosphate <=> Pyridoxamine. ATP + Pyridoxamine <=> ADP + Pyridoxamine phosphate (R02493, EC 2.7.1.35). Catalysed by pyridoxine kinase: FOXG_00336.
* D-Gluconic acid <=> D-Glucono-1,5-lactone. D-Glucono-1,5-lactone + H2O <=> D-Gluconic acid (R01519, EC 3.1.1.17). Catalysed by gluconolactonase: FOXG_04675, FOXG_05070, FOXG_12377, FOXG_16906.
* D-Gluconic acid <=> 6-Phospho-D-gluconate. ATP + D-Gluconic acid <=> ADP + 6-Phospho-D-gluconate (R01737, EC 2.7.1.12). Catalysed by gluconokinase: FOXG_00375, FOXG_16833.
* 2-Dehydro-3-deoxy-D-gluconate <=> (4S)-4,6-Dihydroxy-2,5-dioxohexanoate. 2-Dehydro-3-deoxy-D-gluconate + NAD+ <=> (4S)-4,6-Dihydroxy-2,5-dioxohexanoate + NADH + H+ (R01542, EC 1.1.1.127). Catalysed by 2-dehydro-3-deoxy-D-gluconate 5-dehydrogenase: FOXG_03677, FOXG_11725.
* O-Phospho-L-serine <=> L-Cysteine. O-Phospho-L-serine + Hydrogen sulfide <=> L-Cysteine + Orthophosphate (R07274, EC 2.5.1.47). Catalysed by cysteine synthase: FOXG_00881, FOXG_02128.
* Thiamine <=> 5-(2-Hydroxyethyl)-4-methylthiazole + 4-Amino-5-hydroxymethyl-2-methylpyrimidine. Thiamine + H2O <=> 4-Amino-5-hydroxymethyl-2-methylpyrimidine + 5-(2-Hydroxyethyl)-4-methylthiazole + H+ (R02133, EC 3.5.99.2). Catalysed by hydroxymethylpyrimidine/phosphomethylpyrimidine kinase / thiaminase: FOXG_11509.
* 4-Amino-5-aminomethyl-2-methylpyrimidine <=> 4-Amino-5-hydroxymethyl-2-methylpyrimidine. 4-Amino-5-aminomethyl-2-methylpyrimidine + H2O <=> 4-Amino-5-hydroxymethyl-2-methylpyrimidine + Ammonia (R09993, EC 3.5.99.2, 3.5.99.-). Catalysed by hydroxymethylpyrimidine/phosphomethylpyrimidine kinase / thiaminase: FOXG_11509; thiamine phosphate phosphatase / amino-HMP aminohydrolase: FOXG_00274.
* Tryptamine <=> Indole-3-acetaldehyde. Tryptamine + H2O + Oxygen <=> Indole-3-acetaldehyde + Ammonia + Hydrogen peroxide (R02173, EC 1.4.3.4). Catalysed by monoamine oxidase: FOXG_01323, FOXG_04546, FOXG_05615, FOXG_08435, FOXG_08947, FOXG_10151.
* Androstenedione <=> 5alpha-Androstane-3,17-dione. 5alpha-Androstane-3,17-dione + NADP+ <=> Androstenedione + NADPH + H+ (R10242, EC 1.3.1.22). Catalysed by 3-oxo-5-alpha-steroid 4-dehydrogenase 1: FOXG_11084; 3-oxo-5-alpha-steroid 4-dehydrogenase 3 / polyprenol reductase: FOXG_02178.
* Estrone <=> Estradiol-17beta. Estradiol-17beta + NAD+ <=> Estrone + NADH + H+ (R02352, EC 1.1.1.62). Catalysed by 17beta-estradiol 17-dehydrogenase / very-long-chain 3-oxoacyl-CoA reductase: FOXG_09212.
* Estriol <=> 16alpha-Hydroxyestrone. Estriol + NAD+ <=> 16alpha-Hydroxyestrone + NADH + H+ (R04681, EC 1.1.1.62). Catalysed by 17beta-estradiol 17-dehydrogenase / very-long-chain 3-oxoacyl-CoA reductase: FOXG_09212.
* Estriol <=> 16alpha-Hydroxyestrone. Estriol + NADP+ <=> 16alpha-Hydroxyestrone + NADPH + H+ (R04682, EC 1.1.1.62). Catalysed by 17beta-estradiol 17-dehydrogenase / very-long-chain 3-oxoacyl-CoA reductase: FOXG_09212.
* Estrone <=> Estradiol-17beta. Estradiol-17beta + NADP+ <=> Estrone + NADPH + H+ (R02353, EC 1.1.1.62). Catalysed by 17beta-estradiol 17-dehydrogenase / very-long-chain 3-oxoacyl-CoA reductase: FOXG_09212.
* dTMP <=> dTDP. dTDP + H2O <=> dTMP + Orthophosphate (R02092, EC 3.6.1.5). Catalysed by Golgi apyrase: FOXG_11355.
* dTDP <=> dTTP. dTTP + H2O <=> dTDP + Orthophosphate (R02095, EC 3.6.1.5). Catalysed by Golgi apyrase: FOXG_11355.
* Thymidine <=> dTMP. dTMP + H2O <=> Thymidine + Orthophosphate (R01569, EC 3.1.3.5, 3.1.3.89). Catalysed by 5'/3'-nucleotidase: FOXG_21887; 5'-deoxynucleotidase: FOXG_03122, FOXG_09219, FOXG_14280.
* 8-Amino-7-oxononanoate <=> 7,8-Diaminononanoate. Spermidine + 8-Amino-7-oxononanoate <=> N-(3-Aminopropyl)-4-aminobutanal + 7,8-Diaminononanoate (R13517, EC 2.6.1.127). Catalysed by bifunctional dethiobiotin synthetase / spermidine---8-amino-7-oxononanoate transaminase: FOXG_19952.
* 7,8-Diaminononanoate <=> 8-Amino-7-(carboxyamino)nonanoate. 7,8-Diaminononanoate + CO2 <=> 8-Amino-7-(carboxyamino)nonanoate (R12933, EC 6.3.3.3). Catalysed by bifunctional dethiobiotin synthetase / spermidine---8-amino-7-oxononanoate transaminase: FOXG_19952.
* Biotin <=> Biotinyl-5'-AMP. ATP + Biotin <=> Diphosphate + Biotinyl-5'-AMP (R01074, EC 6.3.4.10, 6.3.4.11, 6.3.4.15, 6.3.4.9). Catalysed by biotin---protein ligase: FOXG_03496.
* Biotinyl-5'-AMP <=> Holo-[carboxylase]. Biotinyl-5'-AMP + Apo-[carboxylase] <=> AMP + Holo-[carboxylase] (R05145, EC 6.3.4.10, 6.3.4.11, 6.3.4.15, 6.3.4.9). Catalysed by biotin---protein ligase: FOXG_03496.
* (S)-Ureidoglycine <=> (S)-Ureidoglycolate. (S)-Ureidoglycine + H2O <=> (S)-Ureidoglycolate + Ammonia (R05554, EC 3.5.3.26). Catalysed by (S)-ureidoglycine aminohydrolase: FOXG_13537.
* (S)-Ureidoglycolate <=> Urea. (S)-Ureidoglycolate <=> Glyoxylate + Urea (R00776, EC 4.3.2.3). Catalysed by ureidoglycolate lyase: FOXG_05225.
* Urea <=> Urea-1-carboxylate. ATP + Urea + HCO3- <=> ADP + Orthophosphate + Urea-1-carboxylate (R00774, EC 6.3.4.6). Catalysed by urea/guanidine carboxylase: FOXG_07646; urea carboxylase / allophanate hydrolase: FOXG_12848.
* Urea-1-carboxylate <=> CO2. Urea-1-carboxylate + H2O <=> 2 CO2 + 2 Ammonia (R00005, EC 3.5.1.54). Catalysed by urea carboxylase / allophanate hydrolase: FOXG_12848.
* Urea <=> HCO3-. Urea + 2 H2O <=> HCO3- + 2 Ammonia (R13420, EC 3.5.1.5). Catalysed by urease: FOXG_01071, FOXG_17146.
* HCO3- <=> CO2. HCO3- + H+ <=> CO2 + H2O (R10092, EC 4.2.1.1). Catalysed by carbonic anhydrase: FOXG_04954, FOXG_06550, FOXG_06712, FOXG_07276, FOXG_12252, FOXG_13574, FOXG_13677, FOXG_21065; carbonic anhydrase: FOXG_14420, FOXG_15061.
* ADP-glucose <=> D-Glucose 1-phosphate. ADP-glucose + H2O <=> AMP + D-Glucose 1-phosphate (R00951, EC 3.6.1.21). Catalysed by ADP-sugar diphosphatase: FOXG_01293.
* Starch <=> alpha-D-Glucose. Starch + H2O <=> D-Glucose + Starch (R01790, EC 3.2.1.3). Catalysed by glucoamylase: FOXG_08027, FOXG_13566.
* Starch <=> Dextrin. Starch <=> Dextrin + Maltose (R02112, EC 3.2.1.1). Catalysed by alpha-amylase: FOXG_04689, FOXG_16920.
* Maltodextrin <=> Maltose. Maltodextrin + H2O <=> Maltose (R11262, EC 3.2.1.1). Catalysed by alpha-amylase: FOXG_04689, FOXG_16920.
* Maltose <=> D-Glucose. Maltose + H2O <=> 2 D-Glucose (R00028, EC 3.2.1.20). Catalysed by alpha-glucosidase: FOXG_02663, FOXG_09723, FOXG_16582.
* 4a-Hydroxytetrahydrobiopterin <=> Dihydrobiopterin. 4a-Hydroxytetrahydrobiopterin <=> Dihydrobiopterin + H2O (R04734, EC 4.2.1.96). Catalysed by 4a-hydroxytetrahydrobiopterin dehydratase: FOXG_08222.
* Tetrahydrobiopterin <=> 7,8-Dihydrobiopterin. Tetrahydrobiopterin + NADP+ <=> 7,8-Dihydrobiopterin + NADPH + H+ (R11765, EC 1.5.1.3). Catalysed by dihydrofolate reductase: FOXG_02192.
* Naringenin 7-O-beta-D-glucoside <=> Naringin. Naringin + H2O <=> Naringenin 7-O-beta-D-glucoside + beta-L-Rhamnose (R13064, EC 3.2.1.40). Catalysed by alpha-L-rhamnosidase: FOXG_04665, FOXG_04792, FOXG_04947, FOXG_10845, FOXG_11916, FOXG_13192, FOXG_15252, FOXG_15491, FOXG_15493, FOXG_17228.
* Naringenin <=> Naringenin 7-O-beta-D-glucoside. Naringenin 7-O-beta-D-glucoside + H2O <=> Naringenin + beta-D-Glucose (R13081, EC 3.2.1.21). Catalysed by beta-glucosidase: FOXG_01101, FOXG_01313, FOXG_01365, FOXG_02349, FOXG_02555, FOXG_02734, FOXG_05708, FOXG_05772, FOXG_09125, FOXG_09571, FOXG_09624, FOXG_09849, FOXG_10148, FOXG_10604, FOXG_10818, FOXG_11801, FOXG_12092, FOXG_12336, FOXG_12989, FOXG_13018, FOXG_13264, FOXG_14550, FOXG_15257, FOXG_17136, FOXG_17167, FOXG_18506.
* Tyramine <=> 4-Hydroxyphenylacetaldehyde. Tyramine + H2O + Oxygen <=> 4-Hydroxyphenylacetaldehyde + Ammonia + Hydrogen peroxide (R02382, EC 1.4.3.21, 1.4.3.4). Catalysed by monoamine oxidase: FOXG_01323, FOXG_04546, FOXG_05615, FOXG_08435, FOXG_08947, FOXG_10151; primary-amine oxidase: FOXG_03900, FOXG_07443, FOXG_07464, FOXG_09943, FOXG_10711, FOXG_10821, FOXG_12247, FOXG_13026, FOXG_13316, FOXG_14339, FOXG_15141, FOXG_16935, FOXG_16995.
* Very-long-chain acyl-CoA <=> Very-long-chain trans-2,3-dehydroacyl-CoA. Very-long-chain acyl-CoA + NADP+ <=> Very-long-chain trans-2,3-dehydroacyl-CoA + NADPH + H+ (R10828, EC 1.3.1.93). Catalysed by very-long-chain enoyl-CoA reductase: FOXG_00946.
* 1,3-Diaminopropane <=> 3-Aminopropanal. 1,3-Diaminopropane + Oxygen + H2O <=> 3-Aminopropanal + Ammonia + Hydrogen peroxide (R03139, EC 1.4.3.21). Catalysed by primary-amine oxidase: FOXG_03900, FOXG_07443, FOXG_07464, FOXG_09943, FOXG_10711, FOXG_10821, FOXG_12247, FOXG_13026, FOXG_13316, FOXG_14339, FOXG_15141, FOXG_16935, FOXG_16995.
* (S)-4-Hydroxymandelonitrile <=> Dhurrin. Dhurrin + H2O <=> (S)-4-Hydroxymandelonitrile + beta-D-Glucose (R10035, EC 3.2.1.21). Catalysed by beta-glucosidase: FOXG_02142, FOXG_05597, FOXG_12993, FOXG_13254; beta-glucosidase: FOXG_01101, FOXG_01313, FOXG_01365, FOXG_02349, FOXG_02555, FOXG_02734, FOXG_05708, FOXG_05772, FOXG_09125, FOXG_09571, FOXG_09624, FOXG_09849, FOXG_10148, FOXG_10604, FOXG_10818, FOXG_11801, FOXG_12092, FOXG_12336, FOXG_12989, FOXG_13018, FOXG_13264, FOXG_14550, FOXG_15257, FOXG_17136, FOXG_17167, FOXG_18506.
* Sphinganine <=> Sphinganine 1-phosphate. ATP + Sphinganine <=> ADP + Sphinganine 1-phosphate (R02976, EC 2.7.1.91). Catalysed by sphingosine kinase: FOXG_10270.
* Sphinganine 1-phosphate <=> Ethanolamine phosphate. Sphinganine 1-phosphate <=> Ethanolamine phosphate + Hexadecanal (R02464, EC 4.1.2.27). Catalysed by sphinganine-1-phosphate aldolase: FOXG_13821.
* Sphinganine <=> Dihydroceramide. Dihydroceramide + H2O <=> Fatty acid + Sphinganine (R06518, EC 3.5.1.23). Catalysed by dihydroceramidase: FOXG_02544, FOXG_05826, FOXG_11549; neutral ceramidase: FOXG_15265.
* Dihydroceramide <=> Phytoceramide. Dihydroceramide + 2 Ferrocytochrome b5 + Oxygen + 2 H+ <=> Phytoceramide + 2 Ferricytochrome b5 + H2O (R06526, EC 1.14.18.5). Catalysed by sphinganine C4-monooxygenase: FOXG_10550.
* Sphinganine <=> Sphinganine 1-phosphate. Sphinganine 1-phosphate + H2O <=> Sphinganine + Orthophosphate (R06520, EC 3.1.3.4, 3.1.3.-). Catalysed by dihydrosphingosine 1-phosphate phosphatase: FOXG_07734.
* Sphinganine <=> Phytosphingosine. Sphinganine + 2 Ferrocytochrome b5 + Oxygen + 2 H+ <=> Phytosphingosine + 2 Ferricytochrome b5 + H2O (R06525, EC 1.14.18.5). Catalysed by sphinganine C4-monooxygenase: FOXG_10550.
* Phytosphingosine <=> Phytoceramide. C26-CoA + Phytosphingosine <=> CoA + Phytoceramide (R06527, EC 2.3.1.297). Catalysed by very-long-chain ceramide synthase: FOXG_06109, FOXG_09367, FOXG_17179.
* Phytosphingosine <=> Phytoceramide. Phytoceramide + H2O <=> Fatty acid + Phytosphingosine (R06528, EC 3.5.1.23). Catalysed by neutral ceramidase: FOXG_15265.
* Sphingomyelin <=> Ceramide 1-phosphate. Sphingomyelin + H2O <=> Choline + Ceramide 1-phosphate (R02542, EC 3.1.4.41). Catalysed by sphingomyelin phosphodiesterase D: FOXG_14909.
* N-Acylsphingosine <=> Sphingomyelin. Sphingomyelin + H2O <=> N-Acylsphingosine + Choline phosphate (R02541, EC 3.1.4.12). Catalysed by sphingomyelin phosphodiesterase: FOXG_01806; sphingomyelin phosphodiesterase 2: FOXG_00331.
* Reduced FMN <=> Prenylated FMNH2. Dimethylallyl phosphate + Reduced FMN <=> Prenylated FMNH2 + Orthophosphate (R11225, EC 2.5.1.129). Catalysed by flavin prenyltransferase: FOXG_02623, FOXG_04718, FOXG_21159, FOXG_21689, FOXG_21997.
* Formaldehyde <=> S-(Hydroxymethyl)glutathione. Glutathione + Formaldehyde <=> S-(Hydroxymethyl)glutathione (R06982, EC 4.4.1.22). Catalysed by S-(hydroxymethyl)glutathione synthase: FOXG_12705.
* S-(Hydroxymethyl)glutathione <=> S-Formylglutathione. S-(Hydroxymethyl)glutathione + NAD+ <=> S-Formylglutathione + NADH + H+ (R06983, EC 1.1.1.284). Catalysed by S-(hydroxymethyl)glutathione dehydrogenase / alcohol dehydrogenase: FOXG_05205.
* S-Formylglutathione <=> Formate. S-Formylglutathione + H2O <=> Formate + Glutathione (R00527, EC 3.1.2.12). Catalysed by S-formylglutathione hydrolase: FOXG_02259.
* Molybdoenzyme molybdenum cofactor <=> Thio-molybdenum cofactor. Molybdoenzyme molybdenum cofactor + L-Cysteine + Reduced acceptor + H+ <=> Thio-molybdenum cofactor + L-Alanine + H2O + Acceptor (R11583, EC 2.8.1.9). Catalysed by molybdenum cofactor sulfurtransferase: FOXG_00283, FOXG_00475.
* Dopamine <=> 3,4-Dihydroxyphenylacetaldehyde. Dopamine + H2O + Oxygen <=> 3,4-Dihydroxyphenylacetaldehyde + Ammonia + Hydrogen peroxide (R04300, EC 1.4.3.21, 1.4.3.4). Catalysed by monoamine oxidase: FOXG_01323, FOXG_04546, FOXG_05615, FOXG_08435, FOXG_08947, FOXG_10151; primary-amine oxidase: FOXG_03900, FOXG_07443, FOXG_07464, FOXG_09943, FOXG_10711, FOXG_10821, FOXG_12247, FOXG_13026, FOXG_13316, FOXG_14339, FOXG_15141, FOXG_16935, FOXG_16995.
* Dopamine <=> 3-Methoxytyramine. S-Adenosyl-L-methionine + Dopamine <=> S-Adenosyl-L-homocysteine + 3-Methoxytyramine (R04301, EC 2.1.1.6). Catalysed by catechol O-methyltransferase: FOXG_01217, FOXG_13360.
* 3-Methoxytyramine <=> 3-Methoxy-4-hydroxyphenylacetaldehyde. 3-Methoxytyramine + H2O + Oxygen <=> 3-Methoxy-4-hydroxyphenylacetaldehyde + Hydrogen peroxide + Ammonia (R04890, EC 1.4.3.4). Catalysed by monoamine oxidase: FOXG_01323, FOXG_04546, FOXG_05615, FOXG_08435, FOXG_08947, FOXG_10151.
* Homovanillate <=> 3,4-Dihydroxyphenylacetate. S-Adenosyl-L-methionine + 3,4-Dihydroxyphenylacetate <=> S-Adenosyl-L-homocysteine + Homovanillate (R03304, EC 2.1.1.6). Catalysed by catechol O-methyltransferase: FOXG_01217, FOXG_13360.
* 5-Oxoproline <=> L-Glutamate. ATP + 5-Oxoproline + 2 H2O <=> ADP + Orthophosphate + L-Glutamate (R00251, EC 3.5.2.9). Catalysed by 5-oxoprolinase (ATP-hydrolysing): FOXG_05202, FOXG_05720, FOXG_10118.
* Propanoate <=> Propanoyl-CoA. ATP + Propanoate + CoA <=> AMP + Diphosphate + Propanoyl-CoA (R00925, EC 6.2.1.1, 6.2.1.17). Catalysed by acetyl-CoA synthetase: FOXG_00734, FOXG_10884; propionyl-CoA synthetase: FOXG_05280.
* Propanoate <=> Propanoyl phosphate. ATP + Propanoate <=> ADP + Propanoyl phosphate (R01353, EC 2.7.2.1). Catalysed by acetate kinase: FOXG_00088.
* D-Tagatose 6-phosphate <=> D-Tagatose 1,6-bisphosphate. D-Tagatose 6-phosphate + ATP <=> D-Tagatose 1,6-bisphosphate + ADP (R03236, EC 2.7.1.11). Catalysed by 6-phosphofructokinase 1: FOXG_06150.
* D-Tagatose 6-phosphate <=> D-Tagatose 1,6-bisphosphate. CTP + D-Tagatose 6-phosphate <=> CDP + D-Tagatose 1,6-bisphosphate (R03237, EC 2.7.1.11). Catalysed by 6-phosphofructokinase 1: FOXG_06150.

Name of this pathway: Metabolic pathways - Fusarium oxysporum
KEGG pathway fox01100
